Pathway: One carbon pool by folate - Anaeromyxobacter sp. K
KEGG pathway ank00670
Organism: Anaeromyxobacter sp. K (Prokaryotes > Bacteria > Myxococcota > Anaeromyxobacter)
The steps and any description are KEGG's general ones. This genome's genes are matched to them by orthology.
Only part of this genome's gene assignments is listed here.
Class: Metabolism > Metabolism of cofactors and vitamins

[Cysteine biosynthesis, homocysteine + serine => cysteine (module M00338, complete in this genome)]
1) L-Serine + L-Homocysteine => L-Cystathionine. L-Serine + L-Homocysteine <=> L-Cystathionine + H2O (R01290, EC 4.2.1.22). Catalysed by cystathionine beta-synthase: AnaeK_3378, AnaeK_3763.
2) L-Cystathionine => L-Cysteine. L-Cystathionine + H2O <=> L-Cysteine + Ammonia + 2-Oxobutanoate (R01001, EC 4.4.1.1). Catalysed by cystathionine gamma-lyase: AnaeK_3764.

[Further reactions]
Tetrahydrofolate <=> 5,10-Methylenetetrahydrofolate. 5,10-Methylenetetrahydrofolate + Glycine + H2O <=> Tetrahydrofolate + L-Serine (R00945, EC 2.1.2.1). Catalysed by glycine hydroxymethyltransferase: AnaeK_2836.
S-Adenosyl-L-homocysteine => L-Homocysteine. S-Adenosyl-L-homocysteine + H2O <=> Adenosine + L-Homocysteine (R00192, EC 3.13.2.1). Catalysed by adenosylhomocysteinase: AnaeK_0163.
5,10-Methylenetetrahydrofolate <=> Tetrahydrofolate. 5,10-Methylenetetrahydrofolate + dUMP + NADPH + H+ <=> Tetrahydrofolate + dTMP + NADP+ (R06613, EC 2.1.1.148). Catalysed by thymidylate synthase (FAD): AnaeK_1199.
5,10-Methenyltetrahydrofolate => Tetrahydrofolate. 5'-Phosphoribosylglycinamide + 5,10-Methenyltetrahydrofolate + H2O <=> 5'-Phosphoribosyl-N-formylglycinamide + Tetrahydrofolate (R04326, EC 2.1.2.2). Catalysed by phosphoribosylglycinamide formyltransferase 1: AnaeK_2609.
10-Formyltetrahydrofolate <=> Tetrahydrofolate. 10-Formyltetrahydrofolate + 5'-Phosphoribosylglycinamide <=> Tetrahydrofolate + 5'-Phosphoribosyl-N-formylglycinamide (R04325, EC 2.1.2.2). Catalysed by phosphoribosylglycinamide formyltransferase 1: AnaeK_2609.
10-Formyltetrahydrofolate <=> Tetrahydrofolate. 10-Formyltetrahydrofolate + 1-(5'-Phosphoribosyl)-5-amino-4-imidazolecarboxamide <=> Tetrahydrofolate + 1-(5'-Phosphoribosyl)-5-formamido-4-imidazolecarboxamide (R04560, EC 2.1.2.3). Catalysed by phosphoribosylaminoimidazolecarboxamide formyltransferase / IMP cyclohydrolase: AnaeK_1391.

[Other genes on the map]
AnaeK_2038: dihydrolipoamide dehydrogenase [K00382; EC 1.8.1.4]
AnaeK_1875: glycine cleavage H-protein [K02437]

[Modules complete in this genome]
Cysteine biosynthesis, homocysteine + serine => cysteine (M00338)
